Pathway: 2-Oxocarboxylic acid metabolism - Yokenella regensburgei
KEGG pathway yre01210
Organism: Yokenella regensburgei (Prokaryotes > Bacteria > Enterobacteria > Yokenella)
Projected from a reference pathway through KEGG orthologs, so not all of it need apply to this organism.
Class: Pathway map

2-Oxocarboxylic acids, also called 2-oxo acids and alpha-keto acids, are the most elementary set of metabolites that includes pyruvate (2-oxopropanoate), 2-oxobutanoate, oxaloacetate (2-oxosuccinate) and 2-oxoglutarate. This diagram illustrates the architecture of chain extension and modification reaction modules for 2-oxocarboxylic acids. The chain extension module RM001 is a tricarboxylic pathway where acetyl-CoA derived carbon is used to extend the chain length by one. The chain modification modules RM002 (including RM032) and RM033, together with a reductive amination step (RC00006 or RC00036), generate basic and branched-chain amino acids, respectively. The modification module RM030 is used in the biosynthesis of glucosinolates, a class of plant secondary metabolites, for conversion to oxime followed by addition of thio-glucose moiety. Furthermore, the chain extension from 2-oxoadipate to 2-oxosuberate is followed by coenzyme B biosynthesis in methonogenic archaea.

Valine/isoleucine biosynthesis, pyruvate => valine / 2-oxobutanoate => isoleucine (module M00019, complete in this genome)
Step 1: Pyruvate => (S)-2-Acetolactate. (S)-2-Acetolactate + CO2 <=> 2 Pyruvate (R00226, EC 2.2.1.6). Catalysed by acetolactate synthase I/II/III large subunit: HEC60_14170, ilvB (HEC60_17700), HEC60_18610, ilvI (HEC60_21575); acetolactate synthase I/III small subunit: ilvN (HEC60_17695), ilvN (HEC60_21580); acetolactate synthase II small subunit: ilvM (HEC60_18615).
Step 2: (S)-2-Acetolactate <=> 3-Hydroxy-3-methyl-2-oxobutanoic acid (R05071, EC 1.1.1.86). Catalysed by ketol-acid reductoisomerase: ilvC (HEC60_18640).
Step 3: 3-Hydroxy-3-methyl-2-oxobutanoic acid => (R)-2,3-Dihydroxy-3-methylbutanoate. (R)-2,3-Dihydroxy-3-methylbutanoate + NADP+ <=> 3-Hydroxy-3-methyl-2-oxobutanoic acid + NADPH + H+ (R04440, EC 1.1.1.86). Catalysed by ketol-acid reductoisomerase: ilvC.
Alternative to steps 2-3: (S)-2-Acetolactate => (R)-2,3-Dihydroxy-3-methylbutanoate. (R)-2,3-Dihydroxy-3-methylbutanoate + NADP+ <=> (S)-2-Acetolactate + NADPH + H+ (R04439, EC 1.1.1.86). Catalysed by ketol-acid reductoisomerase: ilvC.
Step 4: (R)-2,3-Dihydroxy-3-methylbutanoate => 3-Methyl-2-oxobutanoic acid. (R)-2,3-Dihydroxy-3-methylbutanoate <=> 3-Methyl-2-oxobutanoic acid + H2O (R04441, EC 4.2.1.9). Catalysed by dihydroxy-acid dehydratase: ilvD (HEC60_18625).
Step 5: 3-Methyl-2-oxobutanoic acid <=> L-Valine. L-Valine + 2-Oxoglutarate <=> 3-Methyl-2-oxobutanoic acid + L-Glutamate (R01214, EC 2.6.1.42). Catalysed by branched-chain amino acid aminotransferase: HEC60_18620.
Step 6: New starting compound: 2-Oxobutanoate => (S)-2-Aceto-2-hydroxybutanoate. Pyruvate + 2-Oxobutanoate <=> (S)-2-Aceto-2-hydroxybutanoate + CO2 (R08648, EC 2.2.1.6). Catalysed by acetolactate synthase I/II/III large subunit: HEC60_14170, ilvB, HEC60_18610, ilvI; acetolactate synthase I/III small subunit: ilvN; acetolactate synthase II small subunit: ilvM.
Step 7: (S)-2-Aceto-2-hydroxybutanoate <=> (R)-3-Hydroxy-3-methyl-2-oxopentanoate (R05069, EC 1.1.1.86). Catalysed by ketol-acid reductoisomerase: ilvC.
Step 8: (R)-3-Hydroxy-3-methyl-2-oxopentanoate => (R)-2,3-Dihydroxy-3-methylpentanoate. (R)-2,3-Dihydroxy-3-methylpentanoate + NADP+ <=> (R)-3-Hydroxy-3-methyl-2-oxopentanoate + NADPH + H+ (R05068, EC 1.1.1.86). Catalysed by ketol-acid reductoisomerase: ilvC.
Step 9: (R)-2,3-Dihydroxy-3-methylpentanoate => (S)-3-Methyl-2-oxopentanoic acid. (R)-2,3-Dihydroxy-3-methylpentanoate <=> (S)-3-Methyl-2-oxopentanoic acid + H2O (R05070, EC 4.2.1.9). Catalysed by dihydroxy-acid dehydratase: ilvD.
Step 10: (S)-3-Methyl-2-oxopentanoic acid <=> L-Isoleucine. L-Isoleucine + 2-Oxoglutarate <=> (S)-3-Methyl-2-oxopentanoic acid + L-Glutamate (R02199, EC 2.6.1.42). Catalysed by branched-chain amino acid aminotransferase: HEC60_18620.

Citrate cycle, first carbon oxidation, oxaloacetate => 2-oxoglutarate (module M00010, complete in this genome)
Step 1: Oxaloacetate + Acetyl-CoA => Citrate. Citrate + CoA <=> Acetyl-CoA + H2O + Oxaloacetate (R00351, EC 2.3.3.1). Catalysed by citrate synthase: HEC60_00725.
Step 2: Citrate => Isocitrate. Citrate <=> cis-Aconitate + H2O (R01325, EC 4.2.1.3). Catalysed by aconitate hydratase 2 / 2-methylisocitrate dehydratase: acnB (HEC60_21785); aconitate hydratase A / 2-methylisocitrate dehydratase: acnA (HEC60_04700). Then: Isocitrate <=> cis-Aconitate + H2O (R01900, EC 4.2.1.3). Catalysed by aconitate hydratase 2 / 2-methylisocitrate dehydratase: acnB; aconitate hydratase A / 2-methylisocitrate dehydratase: acnA. Alternatively: Citrate <=> Isocitrate (R01324, EC 4.2.1.3). Catalysed by aconitate hydratase 2 / 2-methylisocitrate dehydratase: acnB; aconitate hydratase A / 2-methylisocitrate dehydratase: acnA.
Step 3: Isocitrate => 2-Oxoglutarate. Isocitrate + NADP+ <=> Oxalosuccinate + NADPH + H+ (R01899, EC 1.1.1.42). Catalysed by isocitrate dehydrogenase: icd (HEC60_03010). Then: Oxalosuccinate <=> 2-Oxoglutarate + CO2 (R00268, EC 1.1.1.42). Catalysed by isocitrate dehydrogenase: icd. Alternatively: Isocitrate + NADP+ <=> 2-Oxoglutarate + CO2 + NADPH + H+ (R00267, EC 1.1.1.42). Catalysed by isocitrate dehydrogenase: icd.

Ornithine biosynthesis, glutamate => ornithine (module M00028, complete in this genome)
Step 1: L-Glutamate => N-Acetyl-L-glutamate. Acetyl-CoA + L-Glutamate <=> CoA + N-Acetyl-L-glutamate (R00259, EC 2.3.1.1). Catalysed by amino-acid N-acetyltransferase: argA (HEC60_13680).
Step 2: N-Acetyl-L-glutamate => N-Acetyl-L-glutamate 5-phosphate. ATP + N-Acetyl-L-glutamate <=> ADP + N-Acetyl-L-glutamate 5-phosphate (R02649, EC 2.7.2.8). Catalysed by acetylglutamate kinase: argB (HEC60_17580).
Step 3: N-Acetyl-L-glutamate 5-phosphate => N-Acetyl-L-glutamate 5-semialdehyde. N-Acetyl-L-glutamate 5-semialdehyde + Orthophosphate + NADP+ <=> N-Acetyl-L-glutamate 5-phosphate + NADPH + H+ (R03443, EC 1.2.1.38). Catalysed by N-acetyl-gamma-glutamyl-phosphate reductase: argC (HEC60_17585).
Step 4: N-Acetyl-L-glutamate 5-semialdehyde => N-Acetylornithine. N-Acetylornithine + 2-Oxoglutarate <=> N-Acetyl-L-glutamate 5-semialdehyde + L-Glutamate (R02283, EC 2.6.1.11). Catalysed by acetylornithine/N-succinyldiaminopimelate aminotransferase: HEC60_16280.
Step 5: N-Acetylornithine => L-Ornithine. N-Acetylornithine + H2O <=> Acetate + L-Ornithine (R00669, EC 3.5.1.16). Catalysed by acetylornithine deacetylase: argE (HEC60_17590).

Leucine biosynthesis, 2-oxoisovalerate => 2-oxoisocaproate (module M00432, complete in this genome)
Step 1: 3-Methyl-2-oxobutanoic acid + Acetyl-CoA => alpha-Isopropylmalate. alpha-Isopropylmalate + CoA <=> Acetyl-CoA + 3-Methyl-2-oxobutanoic acid + H2O (R01213, EC 2.3.3.13). Catalysed by 2-isopropylmalate synthase: leuA (HEC60_21560).
Step 2: alpha-Isopropylmalate => (2R,3S)-3-Isopropylmalate. alpha-Isopropylmalate <=> 2-Isopropylmaleate + H2O (R03968, EC 4.2.1.33). Catalysed by 3-isopropylmalate/(R)-2-methylmalate dehydratase large subunit: leuC (HEC60_21550); 3-isopropylmalate/(R)-2-methylmalate dehydratase small subunit: leuD (HEC60_21545). Then: (2R,3S)-3-Isopropylmalate <=> 2-Isopropylmaleate + H2O (R04001, EC 4.2.1.33). Catalysed by 3-isopropylmalate/(R)-2-methylmalate dehydratase large subunit: leuC; 3-isopropylmalate/(R)-2-methylmalate dehydratase small subunit: leuD.
Step 3: (2R,3S)-3-Isopropylmalate => 4-Methyl-2-oxopentanoate. (2R,3S)-3-Isopropylmalate + NAD+ <=> (2S)-2-Isopropyl-3-oxosuccinate + NADH + H+ (R04426, EC 1.1.1.85). Catalysed by 3-isopropylmalate dehydrogenase: leuB (HEC60_21555). Then: 4-Methyl-2-oxopentanoate + CO2 <=> (2S)-2-Isopropyl-3-oxosuccinate (R01652). Non-enzymatic.

Pyruvate oxidation, pyruvate => acetyl-CoA (module M00307, complete in this genome)
Step 1: Pyruvate + Thiamin diphosphate => 2-(alpha-Hydroxyethyl)thiamine diphosphate. Pyruvate + Thiamin diphosphate <=> 2-(alpha-Hydroxyethyl)thiamine diphosphate + CO2 (R00014, EC 1.2.4.1, 2.2.1.6). Catalysed by pyruvate dehydrogenase E1 component: aceE (HEC60_21755); acetolactate synthase I/II/III large subunit: HEC60_14170, ilvB, HEC60_18610, ilvI; acetolactate synthase I/III small subunit: ilvN; acetolactate synthase II small subunit: ilvM.
Step 2: 2-(alpha-Hydroxyethyl)thiamine diphosphate + Enzyme N6-(lipoyl)lysine <=> [Dihydrolipoyllysine-residue acetyltransferase] S-acetyldihydrolipoyllysine + Thiamin diphosphate (R03270, EC 1.2.4.1). Catalysed by pyruvate dehydrogenase E1 component: aceE.
Step 3: [Dihydrolipoyllysine-residue acetyltransferase] S-acetyldihydrolipoyllysine => Acetyl-CoA + Enzyme N6-(dihydrolipoyl)lysine. Acetyl-CoA + Enzyme N6-(dihydrolipoyl)lysine <=> CoA + [Dihydrolipoyllysine-residue acetyltransferase] S-acetyldihydrolipoyllysine (R02569, EC 2.3.1.12). Catalysed by pyruvate dehydrogenase E2 component (dihydrolipoyllysine-residue acetyltransferase): aceF (HEC60_21760).
Alternative to steps 1-3: Pyruvate => Acetyl-CoA. Pyruvate + CoA + NAD+ <=> Acetyl-CoA + CO2 + NADH + H+ (R00209, EC 1.2.1.104). Catalysed by pyruvate dehydrogenase E1 component: aceE; dihydrolipoyl dehydrogenase: lpdA (HEC60_21765); pyruvate dehydrogenase E2 component (dihydrolipoyllysine-residue acetyltransferase): aceF. Alternatively: 2 Reduced ferredoxin + Acetyl-CoA + CO2 + 2 H+ <=> 2 Oxidized ferredoxin + Pyruvate + CoA (R01196, EC 1.2.7.1). Catalysed by pyruvate-ferredoxin/flavodoxin oxidoreductase: nifJ (HEC60_05010). Alternatively: Pyruvate + CoA + Oxidized flavodoxin <=> Acetyl-CoA + CO2 + Reduced flavodoxin (R10866, EC 1.2.8.1). Catalysed by pyruvate-ferredoxin/flavodoxin oxidoreductase: nifJ.
Step 4: Enzyme N6-(dihydrolipoyl)lysine => Enzyme N6-(lipoyl)lysine. Enzyme N6-(dihydrolipoyl)lysine + NAD+ <=> Enzyme N6-(lipoyl)lysine + NADH + H+ (R07618, EC 1.8.1.4). Catalysed by dihydrolipoyl dehydrogenase: lpdA.

Isoleucine biosynthesis, pyruvate => 2-oxobutanoate (module M00535, partly present)
Step 1: Pyruvate => (R)-2-Methylmalate. Reaction R07399. No gene is listed for this step.
Step 2: (R)-2-Methylmalate => 2-Methylmaleate. (R)-2-Methylmalate <=> 2-Methylmaleate + H2O (R03896, EC 4.2.1.35). Catalysed by 3-isopropylmalate/(R)-2-methylmalate dehydratase large subunit: leuC; 3-isopropylmalate/(R)-2-methylmalate dehydratase small subunit: leuD.
Step 3: 2-Methylmaleate => D-erythro-3-Methylmalate. 2-Methylmaleate + H2O <=> D-erythro-3-Methylmalate (R03898, EC 4.2.1.35). Catalysed by 3-isopropylmalate/(R)-2-methylmalate dehydratase large subunit: leuC; 3-isopropylmalate/(R)-2-methylmalate dehydratase small subunit: leuD.
Step 4: D-erythro-3-Methylmalate => 2-Oxobutanoate. 2-Oxobutanoate + CO2 + NADH + H+ <=> D-erythro-3-Methylmalate + NAD+ (R00994, EC 1.1.1.85). Catalysed by 3-isopropylmalate dehydrogenase: leuB.

Further reactions
L-Aspartate => 4-Phospho-L-aspartate. ATP + L-Aspartate <=> ADP + 4-Phospho-L-aspartate (R00480, EC 2.7.2.4). Catalysed by aspartate kinase: lysC (HEC60_19255).
4-Phospho-L-aspartate => L-Aspartate 4-semialdehyde. L-Aspartate 4-semialdehyde + Orthophosphate + NADP+ <=> 4-Phospho-L-aspartate + NADPH + H+ (R02291, EC 1.2.1.11). Catalysed by aspartate-semialdehyde dehydrogenase: asd (HEC60_16545).
2-Oxoglutarate <=> L-Glutamate. L-Alanine + 2-Oxoglutarate <=> Pyruvate + L-Glutamate (R00258, EC 2.6.1.2). Catalysed by alanine-synthesizing transaminase: alaA (HEC60_10800).
Links 2-Oxoglutarate + L-Phenylalanine and L-Glutamate + Phenylpyruvate. L-Phenylalanine + 2-Oxoglutarate <=> Phenylpyruvate + L-Glutamate (R00694, EC 2.6.1.1). Catalysed by aspartate aminotransferase: HEC60_01810.
Links 2-Oxoglutarate + L-Tyrosine and L-Glutamate + 3-(4-Hydroxyphenyl)pyruvate. L-Tyrosine + 2-Oxoglutarate <=> 3-(4-Hydroxyphenyl)pyruvate + L-Glutamate (R00734, EC 2.6.1.1). Catalysed by aspartate aminotransferase: HEC60_01810.
2-Oxoglutarate => Succinyl-CoA. 2-Oxoglutarate + CoA + NAD+ <=> Succinyl-CoA + CO2 + NADH + H+ (R08549, EC 1.2.1.105). Catalysed by 2-oxoglutarate dehydrogenase E1 component: sucA (HEC60_00750); dihydrolipoyl dehydrogenase: lpdA; 2-oxoglutarate dehydrogenase E2 component (dihydrolipoamide succinyltransferase): odhB (HEC60_00755).
2-Oxoadipate => Glutaryl-CoA. 2-Oxoadipate + CoA + NAD+ <=> Glutaryl-CoA + CO2 + NADH + H+ (R01933, EC 1.2.1.-). Catalysed by dihydrolipoyl dehydrogenase: lpdA; 2-oxoglutarate dehydrogenase E2 component (dihydrolipoamide succinyltransferase): odhB.
3-Methyl-2-oxobutanoic acid => 2-Methylpropanoyl-CoA. 3-Methyl-2-oxobutanoic acid + CoA + NAD+ <=> 2-Methylpropanoyl-CoA + CO2 + NADH + H+ (R01210, EC 1.2.1.25). Catalysed by dihydrolipoyl dehydrogenase: lpdA.
2-Oxobutanoate <=> (S)-2-Aminobutanoate. (S)-2-Aminobutanoate + 2-Oxoglutarate <=> 2-Oxobutanoate + L-Glutamate (R10991, EC 2.6.1.42). Catalysed by branched-chain amino acid aminotransferase: HEC60_18620.
(S)-3-Methyl-2-oxopentanoic acid => (S)-2-Methylbutanoyl-CoA. (S)-3-Methyl-2-oxopentanoic acid + CoA + NAD+ <=> (S)-2-Methylbutanoyl-CoA + CO2 + NADH + H+ (R03171, EC 1.2.1.25). Catalysed by dihydrolipoyl dehydrogenase: lpdA.
Oxaloacetate <=> L-Aspartate. L-Aspartate + 2-Oxoglutarate <=> Oxaloacetate + L-Glutamate (R00355, EC 2.6.1.1). Catalysed by aspartate aminotransferase: HEC60_01810.
alpha-Isopropylmalate => (2R,3S)-3-Isopropylmalate. (2R,3S)-3-Isopropylmalate <=> alpha-Isopropylmalate (R10170, EC 4.2.1.33). Catalysed by 3-isopropylmalate/(R)-2-methylmalate dehydratase large subunit: leuC; 3-isopropylmalate/(R)-2-methylmalate dehydratase small subunit: leuD.
(2R,3S)-3-Isopropylmalate => 4-Methyl-2-oxopentanoate. (2R,3S)-3-Isopropylmalate + NAD+ <=> 4-Methyl-2-oxopentanoate + CO2 + NADH + H+ (R10052, EC 1.1.1.85). Catalysed by 3-isopropylmalate dehydrogenase: leuB.
4-Methyl-2-oxopentanoate <=> L-Leucine. L-Leucine + 2-Oxoglutarate <=> 4-Methyl-2-oxopentanoate + L-Glutamate (R01090, EC 2.6.1.42). Catalysed by branched-chain amino acid aminotransferase: HEC60_18620.
4-Methyl-2-oxopentanoate => 3-Methylbutanoyl-CoA. 4-Methyl-2-oxopentanoate + CoA + NAD+ <=> 3-Methylbutanoyl-CoA + CO2 + NADH + H+ (R01651, EC 1.2.1.25). Catalysed by dihydrolipoyl dehydrogenase: lpdA.
2-(2'-Methylthio)ethylmalic acid <=> 3-(2'-Methylthio)ethylmalic acid (R08620, EC 4.2.1.170). Catalysed by 3-isopropylmalate/(R)-2-methylmalate dehydratase large subunit: leuC.
Links 2-Oxo-5-methylthiopentanoic acid and Homomethionine. 2-Oxo-5-methylthiopentanoic acid + L-Amino acid <=> Homomethionine + 2-Oxo acid (R08622, EC 2.6.1.-). Catalysed by branched-chain amino acid aminotransferase: HEC60_18620.
2-(3'-Methylthio)propylmalic acid <=> 3-(3'-Methylthio)propylmalic acid (R08624, EC 4.2.1.170). Catalysed by 3-isopropylmalate/(R)-2-methylmalate dehydratase large subunit: leuC.
Links 2-Oxo-6-methylthiohexanoic acid and Dihomomethionine. 2-Oxo-6-methylthiohexanoic acid + L-Amino acid <=> Dihomomethionine + 2-Oxo acid (R08626, EC 2.6.1.-). Catalysed by branched-chain amino acid aminotransferase: HEC60_18620.
2-(4'-Methylthio)butylmalic acid <=> 3-(4'-Methylthio)butylmalic acid (R08628, EC 4.2.1.170). Catalysed by 3-isopropylmalate/(R)-2-methylmalate dehydratase large subunit: leuC.
2-(5'-Methylthio)pentylmalic acid <=> 3-(5'-Methylthio)pentylmalic acid (R08634, EC 4.2.1.170). Catalysed by 3-isopropylmalate/(R)-2-methylmalate dehydratase large subunit: leuC.
2-(6'-Methylthio)hexylmalic acid <=> 3-(6'-Methylthio)hexylmalic acid (R08641, EC 4.2.1.170). Catalysed by 3-isopropylmalate/(R)-2-methylmalate dehydratase large subunit: leuC.
2-(7'-Methylthio)heptylmalic acid <=> 3-(7'-Methylthio)heptylmalic acid (R08645, EC 4.2.1.170). Catalysed by 3-isopropylmalate/(R)-2-methylmalate dehydratase large subunit: leuC.

Modules complete in this genome
Valine/isoleucine biosynthesis, pyruvate => valine / 2-oxobutanoate => isoleucine (M00019)
Ornithine biosynthesis, glutamate => ornithine (M00028)
Citrate cycle, first carbon oxidation, oxaloacetate => 2-oxoglutarate (M00010)
Citrate cycle, second carbon oxidation, 2-oxoglutarate => oxaloacetate (M00011)
Leucine biosynthesis, 2-oxoisovalerate => 2-oxoisocaproate (M00432)
Pyruvate oxidation, pyruvate => acetyl-CoA (M00307)

Related pathways
Citrate cycle (TCA cycle); Arginine biosynthesis; Alanine, aspartate and glutamate metabolism; Glycine, serine and threonine metabolism; Cysteine and methionine metabolism; Valine, leucine and isoleucine biosynthesis; Lysine biosynthesis; Lysine degradation; Pyruvate metabolism; Propanoate metabolism; Methane metabolism
